biotin biosynthesis I in an organism or community that the file does not name
Subsystem of Lachnospiraceae_species_MODEL (pavan-kumar-s/community_modelling), a genome-scale metabolic model of an organism or community that the file does not name. It holds 6 reactions and 6 genes.
The model file names no subsystems; reactions are grouped by the subsystem or pathway that their identifiers have in BiGG, VMH, KEGG or MetaCyc, so a group may be only a fragment of its pathway.

reaction | equation | compartment | EC | gene rule | PMID
rxn47768_c0: 3-oxo-glutaryl-[acp] methyl ester synthase | Malonyl-acyl-carrierprotein- + Malonyl-acp-methyl-ester <-> CO2 + ACP + 3-Ketoglutaryl-ACP-methyl-ester | cytosol | - | Lachnospiraceae_species.CDS.717 | -
rxn21857_c0: 3-oxo-glutaryl-[acp] methyl ester reductase | NADPH + H+ + 3-Ketoglutaryl-ACP-methyl-ester <-> NADP + 3-Hydroxyglutaryl-ACP-methyl-ester | cytosol | 1.1.1.100 | Lachnospiraceae_species.CDS.718 | -
rxn21858_c0: RXN-11477 | 3-Hydroxyglutaryl-ACP-methyl-ester -> H2O + Enoylglutaryl-ACP-methyl-esters | cytosol | 4.2.1.59 | Lachnospiraceae_species.CDS.421 and Lachnospiraceae_species.CDS.715 | -
rxn21861_c0: 3-oxo-pimeloyl-[acp] methyl ester reductase | NADPH + H+ + 3-Ketopimeloyl-ACP-methyl-esters <-> NADP + 3-hydroxypimeloyl-ACP-methyl-esters | cytosol | 1.1.1.100 | Lachnospiraceae_species.CDS.718 or Lachnospiraceae_species.CDS.513 | -
rxn21862_c0: RXN-11481 | 3-hydroxypimeloyl-ACP-methyl-esters -> H2O + Enoylpimeloyl-ACP-methyl-esters | cytosol | 4.2.1.59 | Lachnospiraceae_species.CDS.421 and Lachnospiraceae_species.CDS.715 | -
rxn17731_c0: biotin synthase | 2 S-Adenosyl-L-methionine + L-Cysteine + Dethiobiotin -> L-Alanine + 2 L-Methionine + BIOT + 2 5'-Deoxyadenosine | cytosol | 2.8.1.6 | Lachnospiraceae_species.CDS.1225 | -

Genes: Lachnospiraceae_species.CDS.718, Lachnospiraceae_species.CDS.421, Lachnospiraceae_species.CDS.715, Lachnospiraceae_species.CDS.717, Lachnospiraceae_species.CDS.513, Lachnospiraceae_species.CDS.1225